lane122s000605_bin.2.o (franciscozorrilla/soil_auxo): Methionine Metabolism
Organism: an organism or community that the file does not name
18 reactions and 13 genes.
The model file names no subsystems; reactions are grouped by the subsystem or pathway that their identifiers have in BiGG, VMH, KEGG or MetaCyc, so a group may be only a fragment of its pathway.

1. Homoserine O trans acetylase, EC 2.3.1.31
   Acetyl-CoA + L-Homoserine -> O Acetyl L homoserine + CoA  (cytosol)
   Genes: k141_149366_flag_0_multi_7_0062_len_39440_4 or k141_451271_flag_1_multi_5_0000_len_3206_1

2. O acetylhomoserine  thiol  lyase, EC 2.5.1.49
   O Acetyl L homoserine + Hydrogen sulfide -> Acetate + H+ + L-Homocysteine  (cytosol)
   Genes: k141_74313_flag_1_multi_6_0000_len_2106_1

3. Metb1 (rev), EC 2.5.1.48
   O Acetyl L homoserine + L-Cysteine <-> Acetate + L-Cystathionine + H+  (cytosol)
   Genes: k141_74313_flag_1_multi_6_0000_len_2106_1

4. Cystathionine g lyase, EC 4.4.1.1
   L-Cystathionine + H2O -> 2-Oxobutanoate + L-Cysteine + Ammonium  (cytosol)
   Genes: k141_74313_flag_1_multi_6_0000_len_2106_1

5. O-succinylhomoserine lyase (L-cysteine), EC 2.5.1.48
   L-Cysteine + O-Succinyl-L-homoserine -> L-Cystathionine + H+ + Succinate  (cytosol)
   Genes: k141_74313_flag_1_multi_6_0000_len_2106_1

6. Cystathionine b-lyase, EC 4.4.1.8
   L-Cystathionine + H2O -> L-Homocysteine + Ammonium + Pyruvate  (cytosol)
   Genes: k141_74313_flag_1_multi_6_0000_len_2106_1

7. Adenosylhomocysteinase, EC 3.3.1.1
   S-Adenosyl-L-homocysteine + H2O <-> Adenosine + L-Homocysteine  (cytosol)
   Genes: k141_10551_flag_1_multi_5_0000_len_6335_4

8. Homocysteine S-methyltransferase, EC 2.1.1.10
   S-Adenosyl-L-methionine + L-Homocysteine -> S-Adenosyl-L-homocysteine + H+ + L-Methionine  (cytosol)
   Genes: k141_480671_flag_1_multi_6_0000_len_9017_10

9. Cytosine 5 methyltransferase, EC 2.1.1.37
   S-Adenosyl-L-methionine + Cytosine <-> 5-Methylcytosine + S-Adenosyl-L-homocysteine + H+  (cytosol)
   Genes: k141_499967_flag_1_multi_7_0000_len_14657_9

10. Methionine adenosyltransferase, EC 2.5.1.6
   ATP + H2O + L-Methionine -> S-Adenosyl-L-methionine + Phosphate + Diphosphate  (cytosol)
   Genes: k141_323203_flag_1_multi_7_0000_len_10612_6

11. Methionine g lyase, EC 4.4.1.11
   H2O + L-Methionine -> 2-Oxobutanoate + Methanethiol + Ammonium  (cytosol)
   Genes: k141_74313_flag_1_multi_6_0000_len_2106_1

12. Methionine oxidation (spontaneous)
   Hydrogen peroxide + L-Methionine -> H2O + L-Methionine Sulfoxide  (cytosol)
   Genes: none (spontaneous)

13. L-methionine-S-oxide reductase, EC 1.8.4.13, 1.8.4.14
   L-Methionine Sulfoxide + Reduced thioredoxin -> H2O + L-Methionine + Oxidized thioredoxin  (cytosol)
   Genes: k141_254600_flag_1_multi_6_0000_len_10515_2 or k141_317551_flag_1_multi_6_0000_len_27277_4 or k141_325393_flag_1_multi_7_0000_len_3950_2 or k141_371373_flag_1_multi_6_0000_len_1755_2 or k141_459227_flag_1_multi_6_0000_len_13017_7

14. Methionine oxidation 2 (spontaneous)
   Hydrogen peroxide + L-Methionine -> H2O + L-methionine-R-sulfoxide  (cytosol)
   Genes: none (spontaneous)

15. L-methionine-R-sulfoxide reductase, EC 1.8.4.14
   L-methionine-R-sulfoxide + Reduced thioredoxin -> H2O + L-Methionine + Oxidized thioredoxin  (cytosol)
   Genes: k141_254600_flag_1_multi_6_0000_len_10515_2 or k141_317551_flag_1_multi_6_0000_len_27277_4 or k141_325393_flag_1_multi_7_0000_len_3950_2 or (k141_254600_flag_1_multi_6_0000_len_10515_2 and k141_317551_flag_1_multi_6_0000_len_27277_4) or (k141_254600_flag_1_multi_6_0000_len_10515_2 and k141_325393_flag_1_multi_7_0000_len_3950_2) or (k141_254600_flag_1_multi_6_0000_len_10515_2 and k141_459227_flag_1_multi_6_0000_len_13017_7)

16. Methionine synthase, EC 2.1.1.13
   5-Methyltetrahydrofolate + L-Homocysteine -> H+ + L-Methionine + 5,6,7,8-Tetrahydrofolate  (cytosol)
   Genes: k141_91174_flag_1_multi_7_0000_len_5363_1

17. O-succinylhomoserine lyase (H2S), EC 2.5.1.-, 2.5.1.48
   Hydrogen sulfide + O-Succinyl-L-homoserine <-> H+ + L-Homocysteine + Succinate  (cytosol)
   Genes: k141_74313_flag_1_multi_6_0000_len_2106_1

18. O succinylhomoserine lyase  elimination   reversible, EC 2.5.1.48, 4.2.99.9
   H2O + O-Succinyl-L-homoserine -> 2-Oxobutanoate + H+ + Ammonium + Succinate  (cytosol)
   Genes: k141_74313_flag_1_multi_6_0000_len_2106_1

Genes: k141_10551_flag_1_multi_5_0000_len_6335_4, k141_74313_flag_1_multi_6_0000_len_2106_1, k141_499967_flag_1_multi_7_0000_len_14657_9, k141_480671_flag_1_multi_6_0000_len_9017_10, k141_149366_flag_0_multi_7_0062_len_39440_4, k141_451271_flag_1_multi_5_0000_len_3206_1, k141_323203_flag_1_multi_7_0000_len_10612_6, k141_91174_flag_1_multi_7_0000_len_5363_1, k141_254600_flag_1_multi_6_0000_len_10515_2, k141_317551_flag_1_multi_6_0000_len_27277_4, k141_325393_flag_1_multi_7_0000_len_3950_2, k141_371373_flag_1_multi_6_0000_len_1755_2, k141_459227_flag_1_multi_6_0000_len_13017_7